Porphyrin and chlorophyll metabolism in an organism or community that the file does not name
Subsystem of model_saz_final (SophiaSantos/DesignOptimizationMicrobialCommunities), a genome-scale metabolic model of an organism or community that the file does not name. It holds 11 reactions and 9 genes.

1. ATP + L-Glutamate + tRNA(Gln) + H2O <=> AMP + Diphosphate + L-Glutamyl-tRNA(Gln), EC 6.1.1.17, 6.1.1.24
   ATP + H2O + L-Glutamate + tRNA(Gln) → Diphosphate + AMP + L-Glutamyl-tRNA(Gln)  (cytoplasmic)
   Genes: gltX
   KEGG R03651

2. Protoporphyrinogen IX + 3 Oxygen => Protoporphyrin + 3 Hydrogen peroxide, EC 1.3.3.4
   3 Oxygen + Protoporphyrinogen IX → Protoporphyrin + 3 Hydrogen peroxide  (cytoplasmic)
   KEGG R03222

3. Protoporphyrin + Fe2+ <=> Heme + 2 H+, EC 4.99.1.1
   Fe2+ + Protoporphyrin ⇌ Heme + 2 H+  (cytoplasmic)
   Genes: hemH
   KEGG R00310

4. (S)-4-Amino-5-oxopentanoate <=> 5-Aminolevulinate, EC 2.6.1.43
   (S)-4-Amino-5-oxopentanoate ⇌ 5-Aminolevulinate  (cytoplasmic)
   Genes: SULAZ_0948
   KEGG R02272

5. 2 5-Aminolevulinate => Porphobilinogen + 2 H2O, EC 4.2.1.27
   2 5-Aminolevulinate → 2 H2O + Porphobilinogen  (cytoplasmic)
   Genes: WP_012674839
   KEGG R00036

6. 4 Porphobilinogen + H2O => Hydroxymethylbilane + 4 Ammonia, EC 2.5.1.61
   H2O + 4 Porphobilinogen → 4 Ammonia + Hydroxymethylbilane  (cytoplasmic)
   Genes: hemC
   KEGG R00084

7. Hydroxymethylbilane <=> Uroporphyrinogen III + H2O, EC 4.2.1.75
   Hydroxymethylbilane ⇌ Uroporphyrinogen III + H2O  (cytoplasmic)
   Genes: hemD
   KEGG R03165

8. Uroporphyrinogen III <=> Coproporphyrinogen III + 4 CO2, EC 4.1.1.37
   Uroporphyrinogen III ⇌ Coproporphyrinogen III + 4 CO2  (cytoplasmic)
   Genes: hemE
   KEGG R03197

9. Coproporphyrinogen III + 2 S-Adenosyl-L-methionine => Protoporphyrinogen IX + 2 CO2 + 2 L-Methionine + 2 5'-Deoxyadenosine, EC 1.3.98.3
   Coproporphyrinogen III + 2 S-Adenosyl-L-methionine → 2 L-Methionine + 2 5'-Deoxyadenosine + 2 CO2 + Protoporphyrinogen IX  (cytoplasmic)
   Genes: SULAZ_0286
   KEGG R06895

10. tRNA(Glu) + L-Glutamate + ATP + H2O => L-Glutamyl-tRNA(Glu) + Diphosphate + AMP
   ATP + H2O + tRNA(Glu) + L-Glutamate → Diphosphate + L-Glutamyl-tRNA(Glu) + AMP  (cytoplasmic)
   KEGG R05578

11. L-Glutamyl-tRNA(Glu) + NADPH + H+  <=> (S)-4-Amino-5-oxopentanoate + tRNA(Glu) + NADP+ + H2O, EC 1.2.1.70
   NADPH + L-Glutamyl-tRNA(Glu) + H+ ⇌ NADP+ + (S)-4-Amino-5-oxopentanoate + H2O + tRNA(Glu)  (cytoplasmic)
   Genes: hemA
   KEGG R04109

Genes: SULAZ_0948, WP_012674839, gltX, hemC, SULAZ_0286, hemD, hemH, hemA, hemE